Exchange and demand reactions in an organism or community that the file does not name
Subsystem of bin50.mdl (vicru93/Community-scale-metabolic-modelling-in-AD), a genome-scale metabolic model of an organism or community that the file does not name. It holds 105 reactions.

Boundary reactions, extracellular space, both ways: Ca2+; Isethionate; Cd2+; Ala-His; Tetrathionate; Sulfite; Succinate; Cys-Gly; Cu2+; L-alanylglycine; BIOT; Gly-Gln; Riboflavin; BET; L-Glutamate; L-Methionine; Gly-Phe; L-Isoleucine; L-Proline; L-Methionine S-oxide; H2S2O3; H2O; gly-asn-L; L-Valine; L-Arginine; GMP; Folate; ethanesulfonate; tungstate; L-Aspartate; Phosphate; Vitamin B12r; Taurine; Zn2+; Carnitine; NH3; butanesulfonate; Enterobactin; Pb; D-Lactate; hexanesulfonate; Oxalate; Acetaldehyde; L-Leucine; Pyruvate; ala-L-Thr-L; Malonate; H2; fe3; ala-L-asp-L; Molybdate; Na+; Ala-Gln; AMP; Ornithine; CO2; methanesulfonate; HYXN; Fumarate; Ethanol; Vitamin B12; Gly-Cys; Calomide; H2S; Mn2+; gly-pro-L; ala-L-glu-L; NO; L-Cysteate; Fe2+; Acetate; Choline; Ni2+; Gly-Tyr; Fe-enterochlin; chromate; K+; L-Tryptophan; D-Methionine; gly-asp-L; O2; Sulfate; XAN; MOPS; NADP; Formate; met-L-ala-L; gly-glu-L; Ala-Leu; CoA; Cbl; H+; Gly-Met; Cl-; Gly-Leu; Nitrous oxide; Sulfoacetate; Hg2+; Thiamin; L-methionine R-oxide; Urea; Co2+; Mg.
Boundary reactions, cytosol, leaves the system: Biomass; glycogen(n-1).